A KEGG organism pathway
Organism: Burkholderia cenocepacia J2315 (Prokaryotes > Bacteria > Betaproteobacteria > Burkholderia)
Derived from the reference map by orthology, which does not show that the pathway is active here.

[Reactions]
Penicillin => Penicilloic acid. Penicillin + H2O <=> Penicilloic acid (R06363, EC 3.5.2.6). Catalysed by beta-lactamase class A: BCAM1779, penA (BCAM2165).

[Other genes on the map]
BCAM0426: cysteine peptidase/transferase, family C45 [K19200]

Name of this pathway: Penicillin and cephalosporin biosynthesis - Burkholderia cenocepacia J2315
KEGG pathway bcj00311
Class: Metabolism > Biosynthesis of other secondary metabolites
